One subsystem of AGORA2 Salmonella enterica subsp enterica serovar Newport str CVM 19593, a genome-scale metabolic model of Salmonella enterica subsp enterica serovar Newport str CVM 19593, version 2.01: 84 reactions and 69 genes.

reaction | equation | compartment | EC | gene rule | PMID
2,3-Cyclic UMP 3-nucleotidohydrolase | 2,3-cyclic UMP(1-) + H2O => 3-UMP(2-) + H+ | cytosol | 3.1.4.16 | WP_000589393.1 or SEEN593_RS26925 | -
2,3-Cyclic CMP 3-nucleotidohydrolase | 2,3-Cyclic CMP + H2O => 3-cmp + H+ | cytosol | 3.1.4.16 | SEEN593_RS26925 or WP_000589393.1 | -
2,3-Cyclic AMP 3-nucleotidohydrolase | 2,3-Cyclic AMP + H2O => 3-AMP(2-) + H+ | cytosol | 3.1.4.16 | WP_000589393.1 or SEEN593_RS26925 | -
2,3-Cyclic GMP 3-nucleotidohydrolase | 2,3-Cyclic GMP + H2O => 3-GMP + H+ | cytosol | 3.1.4.16 | WP_000589393.1 or SEEN593_RS26925 | -
Adenylate Kinase | AMP + ATP <=> 2 ADP | cytosol | 2.7.4.3 | 858311.3.1132_17.peg | -
Adentylate Kinase (GTP) | AMP + GTP <=> ADP + GDP | cytosol | 2.7.4.10, 2.7.4.4 | 858311.3.1132_17.peg | -
Adenylate Cyclase | ATP => 3,5-cyclic AMP(1-) + Diphosphate | cytosol | 4.6.1.1 | (SEEN593_RS36910 or SEEN593_RS41540 or WP_000281718.1) or (WP_000281718.1 or SEEN593_RS41540 or SEEN593_RS36910) | -
3, 5-Cyclic-Nucleotide Phosphodiesterase | 3,5-cyclic AMP(1-) + H2O => AMP + H+ | cytosol | 3.1.4.17, 3.1.4.53 | SEEN593_RS41630 | -
ADPribose Diphosphatase | ADPribose + H2O => AMP + 2 H+ + alpha-D-Ribose 5-phosphate | cytosol | 3.6.1.13 | SEEN593_RS41625 | -
AMP nucleosidase | AMP + H2O => Adenine + alpha-D-Ribose 5-phosphate | cytosol | 3.2.2.4 | WP_000428191.1 or SEEN593_RS30850 | -
Purine-Nucleoside Phosphorylase (Adenosine) | Adenosine + phosphate <=> Adenine + alpha-D-Ribose 1-phosphate | cytosol | 2.4.2.1 | SEEN593_RS26225 or SEEN593_RS43265 or (WP_001119750.1 or WP_000224864.1) | -
Purine-Nucleoside Phosphorylase (Xanthosine) | phosphate + xanthosine <=> alpha-D-Ribose 1-phosphate + Xanthine | cytosol | 2.4.2.-, 2.4.2.1 | SEEN593_RS26225 or SEEN593_RS43265 or (WP_001119750.1 or WP_000224864.1) | -
Ap4A hydrolase | P(1),P(4)-bis(5-adenosyl) tetraphosphate(4-) + H2O => 2 ADP + 2 H+ | cytosol | 3.6.1.41 | SEEN593_RS37870 | -
3, 5-Bisphosphate Nucleotidase | H2O + adenosine 3,5-bismonophosphate(4-) => AMP + phosphate | cytosol | 3.1.3.7, 3.1.3.97 | SEEN593_RS26920 | -
3,5-Cyclic-nucleotide 5-nucleotidohydrolase | 3,5-Cyclic nucleotide + H2O <=> Nucleoside 5-phosphate | cytosol | - | SEEN593_RS41630 | -
ATPcytidine 5-Phosphotransferase | ATP + Cytidine => ADP + CMP + H+ | cytosol | 2.7.1.213, 2.7.1.48 | SEEN593_RS30250 or WP_000132080.1 or (WP_001670246.1 or SEEN593_RS42700) | -
cytidine kinase (GTP) | Cytidine + GTP => CMP + GDP + H+ | cytosol | 2.7.1.213, 2.7.1.48 | SEEN593_RS30250 or WP_000132080.1 or (WP_001670246.1 or SEEN593_RS42700) | -
Cytidylate Kinase (CMP) | ATP + CMP <=> ADP + CDP | cytosol | 2.7.4.14, 2.7.4.25 | WP_000125007.1 or SEEN593_RS24200 | -
adenylate kinase (CTP) | AMP + CTP <=> ADP + CDP | cytosol | - | 858311.3.1132_17.peg | -
Nucleoside-Diphosphate Kinase (ATP:CDP) | ATP + CDP <=> ADP + CTP | cytosol | 2.7.4.6 | SEEN593_RS39790 or WP_000963846.1 | -
dCTP deaminase | CTP + H2O + H+ => Ammonium + UTP | cytosol | 3.5.4.13 | SEEN593_RS30255 or WP_001234783.1 | -
CTP Synthase (NH3) | ATP + Ammonium + UTP => ADP + CTP + 2 H+ + phosphate | cytosol | 6.3.4.2 | SEEN593_RS37155 or (SEEN593_RS41140 or WP_000207649.1) | -
ribonucleoside-triphosphate reductase (CTP) | CTP + Reduced thioredoxin => dCTP + H2O + Oxidized thioredoxin | cytosol | 1.17.4.2 | SEEN593_RS26780 | -
adenylate kinase (dCTP) | AMP + dCTP <=> ADP + dCDP | cytosol | - | 858311.3.1132_17.peg | -
Cytidylate Kinase (dCMP) | ATP + dCMP <=> ADP + dCDP | cytosol | 2.7.4.13, 2.7.4.14, 2.7.4.25 | SEEN593_RS24200 or WP_000125007.1 | -
Nucleoside-Diphosphate Kinase (ATP:dCDP) | ATP + dCDP <=> ADP + dCTP | cytosol | 2.7.4.6 | SEEN593_RS39790 or WP_000963846.1 | -
dCTP deaminase | dCTP + H2O + H+ => dUTP + Ammonium | cytosol | 3.5.4.13 | SEEN593_RS30255 or WP_001234783.1 | -
adenylate kinase (dUTP) | AMP + dUTP <=> ADP + dUDP | cytosol | - | 858311.3.1132_17.peg | -
Nucleoside-Diphosphate Kinase (ATP:dUDP) | ATP + dUDP <=> ADP + dUTP | cytosol | 2.7.4.6 | SEEN593_RS39790 or WP_000963846.1 | -
ATP:dUMP Phosphotransferase | ATP + dUMP <=> ADP + dUDP | cytosol | 3.2.1.18 | SEEN593_RS25645 or WP_000046966.1 | -
UTPcytidine 5-phosphotransferase | Cytidine + UTP => CMP + H+ + UDP | cytosol | 2.7.1.48 | SEEN593_RS30250 or WP_000132080.1 or (SEEN593_RS42700 or WP_001670246.1) | -
Nucleoside-Diphosphate Kinase (ATP:UDP) | ATP + UDP <=> ADP + UTP | cytosol | 2.7.4.6 | 858311.3.3466_16.peg | -
ribonucleoside-triphosphate reductase (UTP) | Reduced thioredoxin + UTP => dUTP + H2O + Oxidized thioredoxin | cytosol | 1.17.4.2 | SEEN593_RS26780 | -
Uridine triphosphate:AMP phosphotransferase | AMP + UTP <=> ADP + UDP | cytosol | 2.7.4.10 | 858311.3.1132_17.peg | -
Ribonucleoside-Diphosphate Reductase (CDP) | CDP + Reduced thioredoxin => dCDP + H2O + Oxidized thioredoxin | cytosol | 1.17.4.1 | SEEN593_RS44395 or (SEEN593_RS43840 and SEEN593_RS43845 and SEEN593_RS43835) or SEEN593_RS44390 | -
Deoxyguanylate Kinase (dGMP:ATP) | ATP + dGMP <=> ADP + dGDP | cytosol | 2.7.4.12, 2.7.4.13, 2.7.4.8 | (SEEN593_RS25645 or WP_000046966.1) or (WP_000046966.1 or SEEN593_RS25645) | -
adenylate kinase (dGTP) | AMP + dGTP <=> ADP + dGDP | cytosol | - | 858311.3.1132_17.peg | -
Nucleoside-Diphosphate Kinase (ATP:dGDP) | ATP + dGDP <=> ADP + dGTP | cytosol | 2.7.4.6 | SEEN593_RS39790 or WP_000963846.1 | -
Nucleoside triphosphate tripolyhydrolase | dGTP + H2O => Deoxyguanosine + triphosphate(5-) | cytosol | 3.1.5.1 | WP_000146450.1 | -
adenylate kinase (Inorganic triphosphate) | AMP + triphosphate(5-) <=> ADP + Diphosphate | cytosol | 2.7.4.3 | SEEN593_RS28730 or SEEN593_RS45680 or WP_001220237.1 | -
Deoxyuridine Kinase (ATP:Deoxyuridine) | ATP + Deoxyuridine => ADP + dUMP + H+ | cytosol | 2.7.1.145, 2.7.1.21 | (SEEN593_RS32710 or WP_000068097.1) or WP_001173663.1 | -
Thymidylate Synthase | dUMP + 5,10-Methylenetetrahydrofolate => 7,8-Dihydrofolate + dTMP | cytosol | 2.1.1.45 | 858311.3.4056_20.peg | -
DTMP Kinase | ATP + dTMP => ADP + dTDP | cytosol | 2.7.4.12, 2.7.4.13, 2.7.4.9 | WP_000535396.1 or SEEN593_RS39330 | -
adenylate kinase (dTTP) | AMP + dTTP <=> ADP + dTDP | cytosol | - | 858311.3.1132_17.peg | -
Nucleoside-Diphosphate Kinase (ATP:dTDP) | ATP + dTDP <=> ADP + dTTP | cytosol | 2.7.4.6 | SEEN593_RS39790 or WP_000963846.1 | -
Deoxyuridine Phosphorylase | Deoxyuridine + phosphate <=> 2-Deoxy-D-ribose 1-phosphate + uracil | cytosol | 2.4.2.1, 2.4.2.2, 2.4.2.3, 2.4.2.4 | SEEN593_RS26225 or (WP_000224864.1 or WP_001119750.1) | -
guanosine-5-triphosphate,3-diphosphate diphosphatase | Guanosine 3-diphosphate 5-triphosphate + H2O => H+ + phosphate + Guanosine 3,5-bis(diphosphate) | cytosol | 3.6.1.40 | SEEN593_RS37030 or WP_001089447.1 | -
guanosine-3,5-bis(diphosphate) 3-diphosphatase | H2O + Guanosine 3,5-bis(diphosphate) => GDP + Diphosphate | cytosol | 3.1.7.2 | SEEN593_RS42805 or SEEN593_RS25635 | -
Inosine hydrolase | H2O + Inosine => Hypoxanthine + D-ribose | cytosol | 3.2.2.8 | SEEN593_RS25825 | -
Nucleoside-Diphosphate Kinase (ATP:GDP) | ATP + GDP <=> ADP + GTP | cytosol | 2.7.4.6 | SEEN593_RS39790 or WP_000963846.1 | -
Nucleoside-Diphosphate Kinase (ATP:DIDP) | ATP + dIDP <=> ADP + dITP(4-) | cytosol | 2.7.4.6 | WP_000963846.1 | -
ATP:nucleoside-phosphate phosphotransferase | ATP + Nucleoside phosphate <=> ADP + Nucleoside diphosphate | cytosol | - | WP_000046966.1 or SEEN593_RS25645 | -
5-Nucleotidase (dAMP) | dAMP(2-) + H2O => 2-deoxyadenosine + phosphate | cytosol | 3.1.3.5, 3.1.3.89 | SEEN593_RS25910 or SEEN593_RS32130 or SEEN593_RS35930 | -
Deoxyadenosine Deaminase | 2-deoxyadenosine + H2O + H+ => Deoxyinosine + Ammonium | cytosol | 3.5.4.4 | WP_000565571.1 or SEEN593_RS30090 | -
5-Nucleotidase (AMP) | AMP + H2O => Adenosine + phosphate | cytosol | 3.1.3.5 | SEEN593_RS32130 or SEEN593_RS35930 or SEEN593_RS25910 | -
Adenosine Kinase | Adenosine + ATP => ADP + AMP + H+ | cytosol | 2.7.1.20, 2.7.1.74 | WP_001270913.1 or SEEN593_RS37600 | -
5-Nucleotidase (dGMP) | dGMP + H2O => Deoxyguanosine + phosphate | cytosol | 3.1.3.5, 3.1.3.89 | SEEN593_RS25910 or SEEN593_RS32130 or SEEN593_RS35930 | -
3, 5-Cyclic-Nucleotide Phosphodiesterase | 3,5-cyclic GMP(1-) + H2O => GMP + H+ | cytosol | 3.1.4.17, 3.1.4.35 | SEEN593_RS41630 | -
Guanylate Kinase (GMP:ATP) | ATP + GMP <=> ADP + GDP | cytosol | 2.7.4.8 | (WP_000046966.1 or SEEN593_RS25645) or (SEEN593_RS25645 or WP_000046966.1) | -
guanylate kinase (GMPdATP) | dATP + GMP <=> dADP + GDP | cytosol | 2.7.4.8 | SEEN593_RS25645 or WP_000046966.1 | -
adenylate kinase (dATP) | AMP + dATP <=> ADP + dADP | cytosol | - | 858311.3.1132_17.peg | -
Nucleoside-Diphosphate Kinase (ATP:dADP) | ATP + dADP <=> ADP + dATP | cytosol | 2.7.4.6 | SEEN593_RS39790 or WP_000963846.1 | -
ATP:AMP Phosphotransferase Ec:2.7.4.11 | ATP + dAMP(2-) <=> ADP + dADP | cytosol | 2.7.4.11 | SEEN593_RS45680 or SEEN593_RS28730 or WP_001220237.1 | -
GMP Reductase | GMP + 2 H+ + NADPH => IMP + NADP+ + Ammonium | cytosol | 1.7.1.7 | 858311.3.3003.peg | -
Adenylosuccinate Synthase | L-aspartate + GTP + IMP => N6-(1,2-Dicarboxyethyl)-AMP + GDP + 2 H+ + phosphate | cytosol | 6.3.4.4 | 858311.3.2447.peg | -
IMP Dehydrogenase | H2O + IMP + NAD+ => H+ + NADH + Xanthosine 5-phosphate | cytosol | 1.1.1.205 | 858311.3.4107_19.peg | -
GMP Synthase | ATP + L-glutamine + H2O + Xanthosine 5-phosphate => AMP + L-glutamate + GMP + 2 H+ + Diphosphate | cytosol | 6.3.5.2 | 858311.3.4106_17.peg | -
5-Nucleotidase (GMP) | GMP + H2O => Guanosine + phosphate | cytosol | 3.1.3.5 | SEEN593_RS25910 or SEEN593_RS32130 or SEEN593_RS35930 | -
Guanosine ribohydrolase | Guanosine + H2O => Guanine + D-ribose | cytosol | 3.2.2.1 | SEEN593_RS25825 | -
guanosine kinase | ATP + Guanosine => ADP + GMP + H+ | cytosol | 2.7.1.73 | SEEN593_RS32145 | -
Guanosine Aminohydrolase | Guanosine + H2O + H+ <=> Ammonium + xanthosine | cytosol | 3.5.4.15 | SEEN593_RS30480 | -
Xanthosine hydrolase | H2O + xanthosine => D-ribose + Xanthine | cytosol | 3.2.2.8 | SEEN593_RS25825 | -
5-Nucleotidase (XMP) | H2O + Xanthosine 5-phosphate => phosphate + xanthosine | cytosol | 3.1.3.5 | SEEN593_RS32130 or SEEN593_RS35930 or SEEN593_RS25910 | -
Ribonucleoside-Diphosphate Reductase (ADP) | ADP + Reduced thioredoxin => dADP + H2O + Oxidized thioredoxin | cytosol | 1.17.4.1 | SEEN593_RS44395 or (SEEN593_RS43835 and SEEN593_RS43845 and SEEN593_RS43840) or SEEN593_RS44390 | -
Ribonucleoside-Diphosphate Reductase (GDP) | GDP + Reduced thioredoxin => dGDP + H2O + Oxidized thioredoxin | cytosol | 1.17.4.1 | SEEN593_RS44395 or (SEEN593_RS43840 and SEEN593_RS43845 and SEEN593_RS43835) or SEEN593_RS44390 | -
Ribonucleoside-Diphosphate Reductase (UDP) | Reduced thioredoxin + UDP => dUDP + H2O + Oxidized thioredoxin | cytosol | 1.17.4.1 | SEEN593_RS44395 or (SEEN593_RS43835 and SEEN593_RS43845 and SEEN593_RS43840) or SEEN593_RS44390 | -
ribonucleoside-triphosphate reductase (ATP) | ATP + Reduced thioredoxin => dATP + H2O + Oxidized thioredoxin | cytosol | 1.17.4.2 | SEEN593_RS26780 | -
ribonucleoside-triphosphate reductase (GTP) | GTP + Reduced thioredoxin => dGTP + H2O + Oxidized thioredoxin | cytosol | 1.17.4.2 | SEEN593_RS26780 | -
Sulfate Adenylyltransferase | ATP + H+ + sulfate => 5-adenylyl sulfate(2-) + Diphosphate | cytosol | 2.7.7.4 | 858311.3.259_10.peg or 858311.3.260_9.peg | -
Adenylyl-Sulfate Kinase | 5-adenylyl sulfate(2-) + ATP => ADP + H+ + Phosphoadenosine phosphosulfate | cytosol | 2.7.1.25 | 858311.3.261.peg | -
Thymidine Kinase (ATP:Thymidine) | ATP + Thymidine => ADP + dTMP + H+ | cytosol | 2.7.1.145, 2.7.1.21 | (SEEN593_RS32710 or WP_000068097.1) or WP_001173663.1 | -
UMP Kinase | ATP + UMP <=> ADP + UDP | cytosol | 2.7.4.14, 2.7.4.22, 2.7.4.4 | (SEEN593_RS45680 or SEEN593_RS28730 or WP_001220237.1) or (SEEN593_RS25645 or WP_000046966.1) | -
ITPcytidine 5-phosphotransferase | Cytidine + ITP(3-) => CMP + H+ + IDP(3-) | cytosol | 2.7.4.14 | (SEEN593_RS24200 or WP_000125007.1) or (WP_001670246.1 or SEEN593_RS42700) | -
Nucleoside-Diphosphate Kinase (ATP:IDP) | ATP + IDP(3-) <=> ADP + ITP(3-) | cytosol | 2.7.4.6 | SEEN593_RS39790 or WP_000963846.1 | -

Subsystem: Nucleotide interconversion